Organism: Bos taurus
Category: Metabolite Pathway / Metabolic
Propagated by homology from SMP0022576

Summary:
A triglyceride (TG, triacylglycerol, TAG, or triacylglyceride) is an ester derived from glycerol and three fatty acids. Triglycerides are the main constituents of body fat in humans and other animals, as well as vegetable fat. They are also present in the blood to enable the bidirectional transference of adipose fat and blood glucose from the liver, and are a major component of human skin oils. (Wikipedia) De novo biosynthesis of triglycerides is also known as the phosphatidic acid pathway, and it is mainly associated with the liver and adipose tissue. All membrane-localized enzymes are coloured dark green in the image. First, dihydroxyacetone phosphate (or glycerone phosphate) from glycolysis is used by the cytosolic enzyme glycerol-3-phosphate dehydrogenase [NAD(+)] to synthesize sn-glycerol 3-phosphate. Second, the mitochondrial outer membrane enzyme glycerol-3-phosphate acyltransferase esterifies an acyl-group to the sn-1 position of sn-glycerol 3-phosphate to form 1-acyl-sn-glycerol 3-phosphate (lysophosphatidic acid or LPA). The next three steps are localized to the endoplasmic reticulum membrane. The enzyme 1-acyl-sn-glycerol-3-phosphate acyltransferase converts LPA into phosphatidic acid (1,2-diacyl-sn-glycerol 3-phosphate) by esterifying an acyl-group to the sn-2 position of the glycerol backbone. Next, magnesium-dependent phosphatidate phosphatase catalyzes the conversion of phosphatidic acid into diacylglycerol. Last, the enzyme diacylglycerol O-acyltransferase synthesizes triacylglycerol from diacylglycerol and a fatty acyl-CoA.

Reactions among these elements:
1. Dihydroxyacetone phosphate + NADH => Glycerol 3-phosphate + NAD; enzyme: Glycerol-3-phosphate dehydrogenase [NAD(+)], cytoplasmic (GPD1)
2. Gondoyl-CoA + Glycerol 3-phosphate => Coenzyme A + LysoPA(20:1(11Z)/0:0); enzyme: Glycerol-3-phosphate acyltransferase (GNPAT)
3. LysoPA(20:1(11Z)/0:0) + Tetradecanoyl-CoA  => Coenzyme A + PA(20:1(11Z)/14:0); enzyme: 1-Acyl-sn-glycerol-3-phosphate acyltransferase
4. PA(20:1(11Z)/14:0) + Water => DG(20:1(11Z)/14:0/0:0) + Phosphate; enzyme: Phosphatidate phosphatase
5. DG(20:1(11Z)/14:0/0:0) + α-Linolenoyl-CoA => TG(20:1(11Z)/14:0/18:3(9Z,12Z,15Z)) + Coenzyme A; enzyme: Diacylglycerol O-acyltransferase

Proteins:
Glycerol-3-phosphate dehydrogenase [NAD(+)], cytoplasmic (GPD1, Q5EA88)

Metabolites:
Coenzyme A; DG(20:1(11Z)/14:0/0:0); Dihydroxyacetone phosphate; Glycerol 3-phosphate; Gondoyl-CoA; Hydrogen Ion; LysoPA(20:1(11Z)/0:0); NAD; NADH; PA(20:1(11Z)/14:0); Phosphate; Tetradecanoyl-CoA ; TG(20:1(11Z)/14:0/18:3(9Z,12Z,15Z)); Water; α-Linolenoyl-CoA

References:
PMID 16305752, PMID 16276094, PMID 11860120, PMID 19393038, PMID 11827942, PMID 12077321

Pathway: De Novo Triacylglycerol Biosynthesis TG(20:1(11Z)/14:0/18:3(9Z,12Z,15Z)) (SMP0155264)